One subsystem of AGORA2 Klebsiella pneumoniae UHKPC09, a genome-scale metabolic model of Klebsiella pneumoniae UHKPC09, version 2.01: 3 reactions and 4 genes.
Reactions are grouped by the subsystem they have in other AGORA2 strains.

1. 3-Hydroxy-OPC4-CoA :NAD+ Oxidoreductase
   3-Hydroxy-OPC4-CoA + NAD+ <=> 3-Oxo-OPC4-CoA + H+ + NADH  (cytoplasm)
   Genes: WP_071526697.1 or HK31_RS12640 or HK31_RS04540 or HK31_RS15255

2. 3-Hydroxy-OPC6-CoA:NAD+ Oxidoreductase
   3-Hydroxy-OPC6-CoA + NAD+ <=> 3-Oxo-OPC6-CoA + H+ + NADH  (cytoplasm)
   Genes: HK31_RS15255 or HK31_RS04540 or HK31_RS12640 or WP_071526697.1

3. 3-Hydroxy-OPC8-CoA:NAD+ Oxidoreductase
   3-Hydroxy-OPC8-CoA + NAD+ <=> 3-Oxo-OPC8-CoA + H+ + NADH  (cytoplasm)
   Genes: HK31_RS04540 or WP_071526697.1 or HK31_RS12640 or HK31_RS15255

Genes: WP_071526697.1, HK31_RS12640, HK31_RS04540, HK31_RS15255

Subsystem: Fatty acid biosynthesis